A KEGG organism pathway
Organism: Protaetiibacter intestinalis (Prokaryotes > Bacteria > Actinomycetota > Protaetiibacter) (part 4 of 6)
Projected from a reference pathway through KEGG orthologs, so not all of it need apply to this organism.

## Further reactions
OPC8-CoA <=> trans-2-Enoyl-OPC8-CoA. OPC8-CoA + FAD <=> trans-2-Enoyl-OPC8-CoA + FADH2 (R07888, EC 1.3.3.6). Catalysed by acyl-CoA oxidase: D7I47_05075.
3-Oxo-OPC8-CoA <=> OPC6-CoA. OPC6-CoA + Acetyl-CoA <=> CoA + 3-Oxo-OPC8-CoA (R07891, EC 2.3.1.16). Catalysed by acetyl-CoA acyltransferase: D7I47_13420.
OPC6-CoA <=> trans-2-Enoyl-OPC6-CoA. OPC6-CoA + FAD <=> trans-2-Enoyl-OPC6-CoA + FADH2 (R07892, EC 1.3.3.6). Catalysed by acyl-CoA oxidase: D7I47_05075.
3-Oxo-OPC6-CoA <=> OPC4-CoA. OPC4-CoA + Acetyl-CoA <=> CoA + 3-Oxo-OPC6-CoA (R07895, EC 2.3.1.16). Catalysed by acetyl-CoA acyltransferase: D7I47_13420.
OPC4-CoA <=> trans-2-Enoyl-OPC4-CoA. OPC4-CoA + FAD <=> trans-2-Enoyl-OPC4-CoA + FADH2 (R07896, EC 1.3.3.6). Catalysed by acyl-CoA oxidase: D7I47_05075.
3-Oxo-OPC4-CoA <=> (+)-7-Isojasmonic acid CoA. (+)-7-Isojasmonic acid CoA + Acetyl-CoA <=> CoA + 3-Oxo-OPC4-CoA (R07899, EC 2.3.1.16). Catalysed by acetyl-CoA acyltransferase: D7I47_13420.
Pyruvate <=> Oxaloacetate. ATP + Pyruvate + HCO3- <=> ADP + Orthophosphate + Oxaloacetate (R00344, EC 6.4.1.1). Catalysed by pyruvate carboxylase: D7I47_13810.
2-Oxoglutarate <=> L-Glutamate. L-Glutamate + NADP+ + H2O <=> 2-Oxoglutarate + Ammonia + NADPH + H+ (R00248, EC 1.4.1.13, 1.4.1.4). Catalysed by glutamate dehydrogenase (NADP+): D7I47_12445; glutamate synthase (NADPH) large chain: D7I47_12995; glutamate synthase (NADPH) small chain: D7I47_12990.
D-Erythrose 4-phosphate + Glycerone phosphate <=> Sedoheptulose 1,7-bisphosphate. Sedoheptulose 1,7-bisphosphate <=> Glycerone phosphate + D-Erythrose 4-phosphate (R01829, EC 4.1.2.13). Catalysed by fructose-bisphosphate aldolase, class II: D7I47_04765, D7I47_09435.
Uroporphyrinogen III <=> Precorrin 2. 2 S-Adenosyl-L-methionine + Uroporphyrinogen III <=> 2 S-Adenosyl-L-homocysteine + Precorrin 2 (R03194, EC 2.1.1.107). Catalysed by uroporphyrin-III C-methyltransferase: cobA (D7I47_10175).
Dolichyl phosphate D-mannose + [Protein]-L-serine <=> (Man)1 (Ser/Thr)1. Dolichyl phosphate D-mannose + [Protein]-L-serine <=> Dolichyl phosphate + G13027 (R07620, EC 2.4.1.109). Catalysed by dolichyl-phosphate-mannose-protein mannosyltransferase: D7I47_02705.
5-Aminopentanoate <=> 5-Oxopentanoate. 5-Aminopentanoate + 2-Oxoglutarate <=> 5-Oxopentanoate + L-Glutamate (R02274, EC 2.6.1.48). Catalysed by 4-aminobutyrate aminotransferase / (S)-3-amino-2-methylpropionate transaminase / 5-aminovalerate transaminase: gabT.
5-Oxopentanoate <=> Glutarate. 5-Oxopentanoate + NAD+ + H2O <=> Glutarate + NADH + H+ (R02401, EC 1.2.1.20). Catalysed by succinate-semialdehyde dehydrogenase / glutarate-semialdehyde dehydrogenase: D7I47_04660, D7I47_08335, D7I47_11550.
Glutaryl-CoA <=> Crotonoyl-CoA. Glutaryl-CoA + Electron-transferring flavoprotein <=> Crotonoyl-CoA + Reduced electron-transferring flavoprotein + CO2 (R02488, EC 1.3.8.6). Catalysed by glutaryl-CoA dehydrogenase: D7I47_08430, D7I47_08895.
L-2-Aminoadipate <=> 2-Oxoadipate. L-2-Aminoadipate + 2-Oxoglutarate <=> 2-Oxoadipate + L-Glutamate (R01939, EC 2.6.1.39). Catalysed by 2-aminoadipate transaminase: D7I47_05815.
D-Glycerate <=> 2-Phospho-D-glycerate. D-Glycerate + ATP <=> 2-Phospho-D-glycerate + ADP (R08572, EC 2.7.1.165). Catalysed by glycerate 2-kinase: D7I47_14145.
UDP-N-acetyl-alpha-D-glucosamine <=> UDP-3-O-(3-hydroxytetradecanoyl)-N-acetylglucosamine. (3R)-3-Hydroxytetradecanoyl-[acyl-carrier protein] + UDP-N-acetyl-alpha-D-glucosamine <=> Acyl-carrier protein + UDP-3-O-(3-hydroxytetradecanoyl)-N-acetylglucosamine (R04567, EC 2.3.1.129). Catalysed by UDP-N-acetylglucosamine acyltransferase: D7I47_08875.
2-Phosphoglycolate <=> Glycolate. 2-Phosphoglycolate + H2O <=> Glycolate + Orthophosphate (R01334, EC 3.1.3.18). Catalysed by phosphoglycolate phosphatase: D7I47_06200.
Glycolate + Oxygen <=> Glyoxylate + Hydrogen peroxide (R00475, EC 1.1.3.15). Catalysed by glycolate dehydrogenase FAD-linked subunit: D7I47_11980, D7I47_14125.
Glyoxylate + L-Glutamate <=> 2-Oxoglutarate + Glycine. Glycine + 2-Oxoglutarate <=> Glyoxylate + L-Glutamate (R00372, EC 2.6.1.-). Catalysed by 2-aminoadipate transaminase: D7I47_05815.
Glyoxylate <=> Glycine. L-Alanine + Glyoxylate <=> Pyruvate + Glycine (R00369, EC 2.6.1.-). Catalysed by 2-aminoadipate transaminase: D7I47_05815.
Malonyl-[acp] methyl ester <=> 3-Ketoglutaryl-[acp] methyl ester. Malonyl-[acp] methyl ester + Malonyl-[acyl-carrier protein] <=> 3-Ketoglutaryl-[acp] methyl ester + CO2 + Acyl-carrier protein (R10115, EC 2.3.1.179). Catalysed by 3-oxoacyl-[acyl-carrier-protein] synthase II: fabF.
3-Ketoglutaryl-[acp] methyl ester <=> 3-Hydroxyglutaryl-[acp] methyl ester. 3-Ketoglutaryl-[acp] methyl ester + NADPH + H+ <=> 3-Hydroxyglutaryl-[acp] methyl ester + NADP+ (R10116, EC 1.1.1.100). Catalysed by 3-oxoacyl-[acyl-carrier protein] reductase: D7I47_08445, D7I47_12775.
Glutaryl-[acp] methyl ester <=> 3-Ketopimeloyl-[acp] methyl ester. Glutaryl-[acp] methyl ester + Malonyl-[acyl-carrier protein] <=> 3-Ketopimeloyl-[acp] methyl ester + CO2 + Acyl-carrier protein (R10119, EC 2.3.1.179). Catalysed by 3-oxoacyl-[acyl-carrier-protein] synthase II: fabF.
3-Ketopimeloyl-[acp] methyl ester <=> 3-Hydroxypimeloyl-[acp] methyl ester. 3-Ketopimeloyl-[acp] methyl ester + NADPH + H+ <=> 3-Hydroxypimeloyl-[acp] methyl ester + NADP+ (R10120, EC 1.1.1.100). Catalysed by 3-oxoacyl-[acyl-carrier protein] reductase: D7I47_08445, D7I47_12775.
Thiamin monophosphate <=> Thiamin diphosphate. ATP + Thiamin monophosphate <=> ADP + Thiamin diphosphate (R00617, EC 2.7.4.16). Catalysed by thiamine-monophosphate kinase: thiL (D7I47_09860).
2-Methoxy-6-all-trans-polyprenyl-1,4-benzoquinol <=> 5-Methoxy-2-methyl-3-(all-trans-polyprenyl)benzene-1,4-diol. S-Adenosyl-L-methionine + 2-Methoxy-6-all-trans-polyprenyl-1,4-benzoquinol <=> S-Adenosyl-L-homocysteine + 5-Methoxy-2-methyl-3-(all-trans-polyprenyl)benzene-1,4-diol (R09737, EC 2.1.1.201). Catalysed by demethylmenaquinone methyltransferase / 2-methoxy-6-polyprenyl-1,4-benzoquinol methylase: D7I47_07455.
UDP-glucose <=> UDP-glucuronate. UDP-glucose + H2O + 2 NAD+ <=> UDP-glucuronate + 2 NADH + 2 H+ (R00286, EC 1.1.1.22). Catalysed by UDPglucose 6-dehydrogenase: D7I47_02610, D7I47_12150, D7I47_12475.
Xylitol <=> D-Xylulose. Xylitol + NAD+ <=> D-Xylulose + NADH + H+ (R01896, EC 1.1.1.14). Catalysed by L-iditol 2-dehydrogenase: D7I47_14045.
D-Xylulose <=> D-Xylulose 5-phosphate. ATP + D-Xylulose <=> ADP + D-Xylulose 5-phosphate (R01639, EC 2.7.1.17). Catalysed by xylulokinase: xylB (D7I47_07940).
trans-Cinnamate <=> cis-3-(3-Carboxyethenyl)-3,5-cyclohexadiene-1,2-diol. trans-Cinnamate + Oxygen + NADH + H+ <=> cis-3-(3-Carboxyethenyl)-3,5-cyclohexadiene-1,2-diol + NAD+ (R06783, EC 1.14.12.19). Catalysed by 3-phenylpropionate/trans-cinnamate dioxygenase ferredoxin reductase component: D7I47_03460; 3-phenylpropionate/trans-cinnamate dioxygenase ferredoxin component: D7I47_12815.
2-(1,2-Epoxy-1,2-dihydrophenyl)acetyl-CoA <=> 2-Oxepin-2(3H)-ylideneacetyl-CoA (R09837, EC 5.3.3.18). Catalysed by 2-(1,2-epoxy-1,2-dihydrophenyl)acetyl-CoA isomerase: D7I47_04790.
3-Oxo-5,6-dehydrosuberyl-CoA <=> 5-Carboxy-2-pentenoyl-CoA. 3-Oxo-5,6-dehydrosuberyl-CoA + CoA <=> 5-Carboxy-2-pentenoyl-CoA + Acetyl-CoA (R09839, EC 2.3.1.223). Catalysed by 2-(1,2-epoxy-1,2-dihydrophenyl)acetyl-CoA isomerase: D7I47_04790.
(3S)-3-Hydroxyadipyl-CoA <=> 3-Oxoadipyl-CoA. (3S)-3-Hydroxyadipyl-CoA + NAD+ <=> 3-Oxoadipyl-CoA + NADH + H+ (R06941, EC 1.1.1.157). Catalysed by 3-hydroxybutyryl-CoA dehydrogenase: D7I47_00860.
3-Oxoadipyl-CoA <=> Succinyl-CoA. Succinyl-CoA + Acetyl-CoA <=> CoA + 3-Oxoadipyl-CoA (R00829, EC 2.3.1.16). Catalysed by acetyl-CoA acyltransferase: D7I47_13420.
L-Galactose <=> L-Galactono-1,4-lactone. L-Galactose + NAD+ <=> L-Galactono-1,4-lactone + NADH + H+ (R07675, EC 1.1.1.122). Catalysed by D-threo-aldose 1-dehydrogenase: D7I47_06570.
(6Z,9Z,12Z,15Z,18Z,21Z)-Tetracosahexaenoyl-CoA => (2E,6Z,9Z,12Z,15Z,18Z,21Z)-Tetracosaheptaenoyl-CoA. (6Z,9Z,12Z,15Z,18Z,21Z)-Tetracosahexaenoyl-CoA + Oxygen <=> (2E,6Z,9Z,12Z,15Z,18Z,21Z)-Tetracosaheptaenoyl-CoA + Hydrogen peroxide (R07934, EC 1.3.3.6). Catalysed by acyl-CoA oxidase: D7I47_05075.
(6Z,9Z,12Z,15Z,18Z)-Tetracosapentaenoyl-CoA => (2E,6Z,9Z,12Z,15Z,18Z)-Tetracosahexaenoyl-CoA. (6Z,9Z,12Z,15Z,18Z)-Tetracosapentaenoyl-CoA + Oxygen <=> (2E,6Z,9Z,12Z,15Z,18Z)-Tetracosahexaenoyl-CoA + Hydrogen peroxide (R07950, EC 1.3.3.6). Catalysed by acyl-CoA oxidase: D7I47_05075.
Anthraniloyl-CoA <=> 2-Methylquinolin-4-ol. Anthraniloyl-CoA + 2 Malonyl-CoA <=> 2-Methylquinolin-4-ol + 3 CO2 + 3 CoA (R12049, EC 2.3.1.-). Catalysed by acyl carrier protein: D7I47_12345.
Indoleglycerol phosphate <=> Indole. Indoleglycerol phosphate <=> Indole + D-Glyceraldehyde 3-phosphate (R02340, EC 4.2.1.20). Catalysed by tryptophan synthase alpha chain: D7I47_13005; tryptophan synthase beta chain: trpB.
Acetate <=> Acetyl-CoA. ATP + Acetate + CoA <=> AMP + Diphosphate + Acetyl-CoA (R00235, EC 6.2.1.1). Catalysed by acetyl-CoA synthetase: acs (D7I47_06470), acs (D7I47_08260).
5,10-Methylenetetrahydrofolate <=> 5-Methyltetrahydrofolate. 5-Methyltetrahydrofolate + NAD+ <=> 5,10-Methylenetetrahydrofolate + NADH + H+ (R07168, EC 1.5.1.54). Catalysed by methylenetetrahydrofolate reductase (NADH): D7I47_00045.
2-Oxo-3-hydroxy-4-phosphobutanoate <=> O-Phospho-4-hydroxy-L-threonine. O-Phospho-4-hydroxy-L-threonine + 2-Oxoglutarate <=> 2-Oxo-3-hydroxy-4-phosphobutanoate + L-Glutamate (R05085, EC 2.6.1.52). Catalysed by phosphoserine aminotransferase: D7I47_03400.
Pyridoxine phosphate <=> Pyridoxal phosphate. Pyridoxine phosphate + Oxygen <=> Hydrogen peroxide + Pyridoxal phosphate (R00278, EC 1.4.3.5). Catalysed by pyridoxamine 5'-phosphate oxidase: D7I47_02805.
Thiamin monophosphate <=> Thiamine. Thiamin monophosphate + H2O <=> Thiamine + Orthophosphate (R02135, EC 3.1.3.100). Catalysed by ribosome biogenesis GTPase / thiamine phosphate phosphatase: rsgA (D7I47_11025).
2-trans,6-trans-Farnesal <=> Farnesoic acid. 2-trans,6-trans-Farnesal + NAD+ + H2O <=> Farnesoic acid + NADH + H+ (R08146, EC 1.2.1.3). Catalysed by aldehyde dehydrogenase (NAD+): D7I47_10730, D7I47_11830.
Coenzyme F420-0 <=> Coenzyme F420-1. Coenzyme F420-0 + GTP + L-Glutamate <=> Coenzyme F420-1 + GDP + Orthophosphate (R09399, EC 6.3.2.31). Catalysed by coenzyme F420-0:L-glutamate ligase / coenzyme F420-1:gamma-L-glutamate ligase: cofE (D7I47_09965).
Coenzyme F420-1 <=> Coenzyme F420. Coenzyme F420-1 + GTP + L-Glutamate <=> Coenzyme F420 + GDP + Orthophosphate (R09400, EC 6.3.2.34). Catalysed by coenzyme F420-0:L-glutamate ligase / coenzyme F420-1:gamma-L-glutamate ligase: cofE.
L-Threonine <=> 2-Oxobutanoate. L-Threonine <=> 2-Oxobutanoate + Ammonia (R00996, EC 4.3.1.19). Catalysed by threonine dehydratase: D7I47_09345.
Very-long-chain acyl-CoA <=> Very-long-chain alpha-carboxyacyl-CoA. ATP + Very-long-chain acyl-CoA + HCO3- <=> ADP + Orthophosphate + Very-long-chain alpha-carboxyacyl-CoA (R13256, EC 6.4.1.-). Catalysed by acetyl-CoA/propionyl-CoA/long-chain acyl-CoA carboxylase, biotin carboxylase, biotin carboxyl carrier protein: D7I47_08630; propionyl-CoA/long-chain acyl-CoA carboxylase carboxyl transferase subunit: D7I47_08665.
(2R)-3-Sulfolactate <=> 3-Sulfopyruvate. (2R)-3-Sulfolactate + NAD+ <=> 3-Sulfopyruvate + NADH + H+ (R07136, EC 1.1.1.37). Catalysed by malate dehydrogenase: D7I47_03850.
L-Arginine <=> L-Ornithine + Urea. L-Arginine + H2O <=> L-Ornithine + Urea (R00551, EC 3.5.3.1). Catalysed by arginase: D7I47_11275.
Propanoyl-CoA <=> Propenoyl-CoA. Propanoyl-CoA + Oxygen <=> Propenoyl-CoA + Hydrogen peroxide (R12356, EC 1.3.3.6). Catalysed by acyl-CoA oxidase: D7I47_05075.
3-Oxopropanoate <=> Acetyl-CoA. 3-Oxopropanoate + CoA + NAD+ <=> Acetyl-CoA + CO2 + NADH + H+ (R00705, EC 1.2.1.18, 1.2.1.27). Catalysed by malonate-semialdehyde dehydrogenase (acetylating) / methylmalonate-semialdehyde dehydrogenase: D7I47_09465.
3-Oxopropanoate <=> Acetyl-CoA. 3-Oxopropanoate + CoA + NADP+ <=> Acetyl-CoA + CO2 + NADPH + H+ (R00706, EC 1.2.1.18). Catalysed by malonate-semialdehyde dehydrogenase (acetylating) / methylmalonate-semialdehyde dehydrogenase: D7I47_09465.
Ascorbate <=> L-Ascorbate 6-phosphate. Protein N(pi)-phospho-L-histidine + Ascorbate <=> Protein histidine + L-Ascorbate 6-phosphate (R07671, EC 2.7.1.194). Catalysed by ascorbate PTS system EIIA or EIIAB component: D7I47_08585; ascorbate PTS system EIIB component: D7I47_08590.
L-Ribulose 5-phosphate <=> D-Xylulose 5-phosphate (R05850, EC 5.1.3.4). Catalysed by L-ribulose-5-phosphate 4-epimerase: D7I47_01825, D7I47_03170.
D-Galacturonate <=> D-Tagaturonate (R01983, EC 5.3.1.12). Catalysed by glucuronate isomerase: D7I47_09060.
L-Serine <=> Pyruvate. L-Serine <=> Pyruvate + Ammonia (R00220, EC 4.3.1.19). Catalysed by threonine dehydratase: D7I47_09345.
3-Aminopropanal <=> beta-Alanine. 3-Aminopropanal + NAD+ + H2O <=> beta-Alanine + NADH + H+ (R00904, EC 1.2.1.3). Catalysed by aldehyde dehydrogenase (NAD+): D7I47_10730, D7I47_11830.
L-Glutamate + L-Cysteine <=> gamma-L-Glutamyl-L-cysteine. ATP + L-Glutamate + L-Cysteine <=> ADP + Orthophosphate + gamma-L-Glutamyl-L-cysteine (R00894, EC 6.3.2.2). Catalysed by glutamate---cysteine ligase / carboxylate-amine ligase: D7I47_10140.
UDP-2-acetamido-3-amino-2,3-dideoxy-alpha-D-glucuronate <=> UDP-2,3-diacetamido-2,3-dideoxy-alpha-D-glucuronate. Acetyl-CoA + UDP-2-acetamido-3-amino-2,3-dideoxy-alpha-D-glucuronate <=> CoA + UDP-2,3-diacetamido-2,3-dideoxy-alpha-D-glucuronate (R10100, EC 2.3.1.201). Catalysed by UDP-2-acetamido-3-amino-2,3-dideoxy-glucuronate N-acetyltransferase: D7I47_08815.
Decaprenol phosphate + UDP-N-acetyl-D-glucosamine <=> GlcNAc-pyrophosphoryldecaprenol. UDP-N-acetyl-D-glucosamine + Decaprenol phosphate <=> UMP + GlcNAc-pyrophosphoryldecaprenol (R12075, EC 2.7.8.35). Catalysed by UDP-GlcNAc:undecaprenyl-phosphate/decaprenyl-phosphate GlcNAc-1-phosphate transferase: D7I47_11355.
GlcNAc-pyrophosphoryldecaprenol + dTDP-L-rhamnose <=> Rhamnosyl-N-acetyl-glucosaminyl-decaprenyl diphosphate. dTDP-L-rhamnose + GlcNAc-pyrophosphoryldecaprenol <=> dTDP + Rhamnosyl-N-acetyl-glucosaminyl-decaprenyl diphosphate (R12077, EC 2.4.1.289). Catalysed by N-acetylglucosaminyl-diphospho-decaprenol L-rhamnosyltransferase: D7I47_08735.
1D-myo-Inositol 3-phosphate <=> myo-Inositol. 1D-myo-Inositol 3-phosphate + H2O <=> myo-Inositol + Orthophosphate (R01187, EC 3.1.3.25). Catalysed by myo-inositol-1(or 4)-monophosphatase: D7I47_07585.
N4-Acetylaminobutanal <=> 4-Acetamidobutanoate. N4-Acetylaminobutanal + NAD+ + H2O <=> 4-Acetamidobutanoate + NADH + H+ (R05050, EC 1.2.1.3). Catalysed by aldehyde dehydrogenase (NAD+): D7I47_10730, D7I47_11830.
Sulfite <=> Hydrogen sulfide. Hydrogen sulfide + 3 NADP+ + 3 H2O <=> Sulfite + 3 NADPH + 3 H+ (R00858, EC 1.8.1.2). Catalysed by sulfite reductase (NADPH) flavoprotein alpha-component: D7I47_00760.
2-Oxo-2,3-dihydrofuran-5-acetate <=> 3-Oxoadipate. 2-Oxo-2,3-dihydrofuran-5-acetate + H2O <=> 3-Oxoadipate (R02991, EC 3.1.1.24). Catalysed by 3-oxoadipate enol-lactonase / 4-carboxymuconolactone decarboxylase: D7I47_08155.
1-Acyl-sn-glycerol 3-phosphate <=> Phosphatidate. Phosphatidate + CoA <=> 1-Acyl-sn-glycerol 3-phosphate + Acyl-CoA (R02241, EC 2.3.1.51). Catalysed by 1-acyl-sn-glycerol-3-phosphate acyltransferase: D7I47_05085, D7I47_07250, D7I47_13785.
1,2-Diacyl-sn-glycerol <=> Triacylglycerol. Triacylglycerol + CoA <=> 1,2-Diacyl-sn-glycerol + Acyl-CoA (R02251, EC 2.3.1.20). Catalysed by wax synthase / diacylglycerol O-acyltransferase: D7I47_12120.
2,5-Dioxopentanoate <=> 2-Oxoglutarate. 2,5-Dioxopentanoate + NADP+ + H2O <=> 2-Oxoglutarate + NADPH + H+ (R00264, EC 1.2.1.3). Catalysed by aldehyde dehydrogenase (NAD+): D7I47_10730, D7I47_11830.
Phosphatidate <=> CDP-diacylglycerol. CTP + Phosphatidate <=> Diphosphate + CDP-diacylglycerol (R01799, EC 2.7.7.41). Catalysed by phosphatidate cytidylyltransferase: D7I47_10345.
L-Arogenate <=> L-Phenylalanine. L-Arogenate <=> L-Phenylalanine + H2O + CO2 (R00691, EC 4.2.1.51). Catalysed by prephenate dehydratase: pheA.
Sphingosine 1-phosphate <=> Ethanolamine phosphate. Sphingosine 1-phosphate <=> Ethanolamine phosphate + Hexadecenal (R06516, EC 4.1.2.27). Catalysed by sphinganine-1-phosphate aldolase: D7I47_01705.
Betaine aldehyde <=> Betaine. Betaine aldehyde + NAD+ + H2O <=> Betaine + NADH + 2 H+ (R02565, EC 1.2.1.8). Catalysed by betaine-aldehyde dehydrogenase: D7I47_11570.
Betaine aldehyde <=> Betaine. Betaine aldehyde + NADP+ + H2O <=> Betaine + NADPH + 2 H+ (R02566, EC 1.2.1.8). Catalysed by betaine-aldehyde dehydrogenase: D7I47_11570.
Nitrite <=> Ammonia. Ammonia + 3 NAD+ + 2 H2O <=> Nitrite + 3 NADH + 3 H+ (R00787, EC 1.7.1.15). Catalysed by nitrite reductase (NADH) large subunit: D7I47_10180; nitrite reductase (NADH) small subunit: nirD (D7I47_10185).
UDP-N-acetyl-alpha-D-glucosamine <=> UDP-N-acetyl-D-mannosamine (R00420, EC 5.1.3.14). Catalysed by UDP-N-acetylglucosamine 2-epimerase (non-hydrolysing): D7I47_08855.
Hexadecanoic acid <=> Palmitoyl-CoA. ATP + Hexadecanoic acid + CoA <=> AMP + Palmitoyl-CoA + Diphosphate (R01280, EC 6.2.1.3). Catalysed by long-chain-fatty-acid---CoA ligase: D7I47_06480, D7I47_08405, D7I47_13795.
D-Ribose 5-phosphate <=> 5-Phospho-alpha-D-ribose 1-diphosphate. ATP + D-Ribose 5-phosphate <=> AMP + 5-Phospho-alpha-D-ribose 1-diphosphate (R01049, EC 2.7.6.1). Catalysed by ribose-phosphate pyrophosphokinase: D7I47_09020.
D-Ribose 5-phosphate + D-Glyceraldehyde 3-phosphate + L-Glutamine <=> Pyridoxal phosphate. D-Ribose 5-phosphate + D-Glyceraldehyde 3-phosphate + L-Glutamine <=> Pyridoxal phosphate + L-Glutamate + 3 H2O + Orthophosphate (R10089, EC 4.3.3.6). Catalysed by pyridoxal 5'-phosphate synthase pdxS subunit: pdxS (D7I47_13280); pyridoxal 5'-phosphate synthase pdxT subunit: pdxT (D7I47_13275).
2-Oxoadipate <=> Glutaryl-CoA. 2-Oxoadipate + CoA + NAD+ <=> Glutaryl-CoA + CO2 + NADH + H+ (R01933, EC 1.2.1.-). Catalysed by dihydrolipoyl dehydrogenase: lpdA.
Malonyl-[acyl-carrier protein] + Hexadecanoyl-[acp] <=> 3-Oxostearoyl-[acp]. Hexadecanoyl-[acp] + Malonyl-[acyl-carrier protein] <=> 3-Oxostearoyl-[acp] + Acyl-carrier protein + CO2 (R07762, EC 2.3.1.179). Catalysed by 3-oxoacyl-[acyl-carrier-protein] synthase II: fabF.
3-Oxostearoyl-[acp] <=> (3R)-3-Hydroxyoctadecanoyl-[acyl-carrier protein]. 3-Oxostearoyl-[acp] + NADPH + H+ <=> (3R)-3-Hydroxyoctadecanoyl-[acyl-carrier protein] + NADP+ (R07763, EC 1.1.1.100). Catalysed by 3-oxoacyl-[acyl-carrier protein] reductase: D7I47_08445, D7I47_12775.
Octanoic acid <=> [Lipoyl-carrier protein E2]-N6-octanoyl-L-lysine. ATP + Octanoic acid + Lipoyl-carrier protein E2 <=> [Lipoyl-carrier protein E2]-N6-octanoyl-L-lysine + AMP + Diphosphate (R12429, EC 6.3.1.20). Catalysed by lipoate---protein ligase: D7I47_06720.
Retinol <=> Retinal. Retinol + NAD+ <=> Retinal + NADH + H+ (R02124, EC 1.1.1.1). Catalysed by alcohol dehydrogenase, propanol-preferring: adhP (D7I47_10490).
CoA <=> Acyl-carrier protein. CoA + Apo-[acyl-carrier protein] <=> Adenosine 3',5'-bisphosphate + Acyl-carrier protein (R01625, EC 2.7.8.7). Catalysed by holo-[acyl-carrier protein] synthase: D7I47_04120.
Acetoacetyl-CoA <=> Acetoacetate. Succinyl-CoA + Acetoacetate <=> Succinate + Acetoacetyl-CoA (R00410, EC 2.8.3.5). Catalysed by 3-oxoacid CoA-transferase subunit A: D7I47_07080; 3-oxoacid CoA-transferase subunit B: D7I47_07085.
Acetoacetyl-CoA <=> (S)-3-Hydroxybutanoyl-CoA. (S)-3-Hydroxybutanoyl-CoA + NADP+ <=> Acetoacetyl-CoA + NADPH + H+ (R01976, EC 1.1.1.157). Catalysed by 3-hydroxybutyryl-CoA dehydrogenase: D7I47_00860.
3-Oxopropanoate <=> beta-Alanine. beta-Alanine + 2-Oxoglutarate <=> 3-Oxopropanoate + L-Glutamate (R00908, EC 2.6.1.19, 2.6.1.55). Catalysed by 4-aminobutyrate aminotransferase / (S)-3-amino-2-methylpropionate transaminase / 5-aminovalerate transaminase: gabT; taurine---2-oxoglutarate transaminase: D7I47_10035.
Propanoyl-CoA <=> Propanoyl phosphate. Propanoyl-CoA + Orthophosphate <=> Propanoyl phosphate + CoA (R00921, EC 2.3.1.8). Catalysed by phosphate acetyltransferase: D7I47_01305.
Propanoyl-CoA <=> 2-Methylacetoacetyl-CoA. Propanoyl-CoA + Acetyl-CoA <=> CoA + 2-Methylacetoacetyl-CoA (R00927, EC 2.3.1.16). Catalysed by acetyl-CoA acyltransferase: D7I47_13420.
Propanoyl-CoA <=> Enzyme N6-(S-propyldihydrolipoyl)lysine. Propanoyl-CoA + Enzyme N6-(dihydrolipoyl)lysine <=> CoA + Enzyme N6-(S-propyldihydrolipoyl)lysine (R10998, EC 2.3.1.168). Catalysed by 2-oxoisovalerate dehydrogenase E2 component (dihydrolipoyl transacylase): D7I47_05645.
Fumarate <=> L-Aspartate. L-Aspartate <=> Fumarate + Ammonia (R00490, EC 4.3.1.1). Catalysed by aspartate ammonia-lyase: D7I47_11940.
L-Glutamate <=> L-Glutamine. L-Glutamine + H2O <=> L-Glutamate + Ammonia (R00256, EC 3.5.1.2, 6.3.5.5). Catalysed by glutaminase: D7I47_09515; carbamoyl-phosphate synthase large subunit: D7I47_06595, D7I47_13105; carbamoyl-phosphate synthase small subunit: D7I47_13110; phosphoribosylformylglycinamidine synthase subunit PurQ / glutaminase: purQ.
L-Glutamate <=> D-Glutamate (R00260, EC 5.1.1.3). Catalysed by glutamate racemase: D7I47_10835.
2-Oxoglutarate <=> L-Glutamate. 2 L-Glutamate + NADP+ <=> L-Glutamine + 2-Oxoglutarate + NADPH + H+ (R00114, EC 1.4.1.13). Catalysed by glutamate synthase (NADPH) large chain: D7I47_12995; glutamate synthase (NADPH) small chain: D7I47_12990.
L-Glutamate <=> (S)-1-Pyrroline-5-carboxylate. (S)-1-Pyrroline-5-carboxylate + NAD+ + 2 H2O <=> L-Glutamate + NADH + H+ (R00707, EC 1.2.1.88). Catalysed by RHH-type transcriptional regulator, proline utilization regulon repressor / proline dehydrogenase / delta 1-pyrroline-5-carboxylate dehydrogenase: D7I47_06050, D7I47_06520.
Glyoxylate <=> 2-Hydroxy-3-oxopropanoate. 2 Glyoxylate <=> 2-Hydroxy-3-oxopropanoate + CO2 (R00013, EC 4.1.1.47). Catalysed by tartronate-semialdehyde synthase: gcl (D7I47_14140).
L-erythro-4-Hydroxyglutamate <=> L-1-Pyrroline-3-hydroxy-5-carboxylate. L-1-Pyrroline-3-hydroxy-5-carboxylate + NAD+ + 2 H2O <=> L-erythro-4-Hydroxyglutamate + NADH + H+ (R04444, EC 1.2.1.88). Catalysed by RHH-type transcriptional regulator, proline utilization regulon repressor / proline dehydrogenase / delta 1-pyrroline-5-carboxylate dehydrogenase: D7I47_06050, D7I47_06520.
L-erythro-4-Hydroxyglutamate <=> L-1-Pyrroline-3-hydroxy-5-carboxylate. L-1-Pyrroline-3-hydroxy-5-carboxylate + NADP+ + 2 H2O <=> L-erythro-4-Hydroxyglutamate + NADPH + H+ (R04445, EC 1.2.1.88). Catalysed by RHH-type transcriptional regulator, proline utilization regulon repressor / proline dehydrogenase / delta 1-pyrroline-5-carboxylate dehydrogenase: D7I47_06050, D7I47_06520.
L-erythro-4-Hydroxyglutamate <=> L-4-Hydroxyglutamate semialdehyde. L-erythro-4-Hydroxyglutamate + NADH + H+ <=> L-4-Hydroxyglutamate semialdehyde + NAD+ + H2O (R05051, EC 1.2.1.88). Catalysed by RHH-type transcriptional regulator, proline utilization regulon repressor / proline dehydrogenase / delta 1-pyrroline-5-carboxylate dehydrogenase: D7I47_06050, D7I47_06520.
Glyoxylate <=> Glycolate. Glycolate + Acceptor <=> Glyoxylate + Reduced acceptor (R00476, EC 1.1.99.14). Catalysed by glycolate dehydrogenase FAD-linked subunit: D7I47_11980, D7I47_14125.
Pyridoxine <=> Pyridoxine phosphate. ATP + Pyridoxine <=> ADP + Pyridoxine phosphate (R01909, EC 2.7.1.35). Catalysed by pyridoxine kinase: pdxY (D7I47_13285).
Hydroxypyruvate <=> 2-Hydroxy-3-oxopropanoate (R01394, EC 5.3.1.22). Catalysed by hydroxypyruvate isomerase: D7I47_14130.
Glycine <=> L-Threonine. L-Threonine <=> Glycine + Acetaldehyde (R00751, EC 4.1.2.48). Catalysed by threonine aldolase: D7I47_06485.
L-Aspartate <=> D-Aspartate (R00491, EC 5.1.1.13). Catalysed by aspartate racemase: D7I47_12045.
(S)-Lactate <=> Acetate. (S)-Lactate + Oxygen <=> Acetate + CO2 + H2O (R00319, EC 1.13.12.4). Catalysed by lactate 2-monooxygenase: D7I47_12495.
Acetate <=> Acetyl adenylate. ATP + Acetate <=> Diphosphate + Acetyl adenylate (R00316, EC 6.2.1.1). Catalysed by acetyl-CoA synthetase: acs.
Acetyl adenylate <=> Acetyl-CoA. Acetyl adenylate + CoA <=> AMP + Acetyl-CoA (R00236, EC 6.2.1.1). Catalysed by acetyl-CoA synthetase: acs.
Acetaldehyde <=> Acetate. Acetaldehyde + NAD+ + H2O <=> Acetate + NADH + H+ (R00710, EC 1.2.1.3). Catalysed by aldehyde dehydrogenase (NAD+): D7I47_10730, D7I47_11830.
Acetaldehyde <=> Acetate. Acetaldehyde + NADP+ + H2O <=> Acetate + NADPH + H+ (R00711, EC 1.2.1.-). Catalysed by aldehyde dehydrogenase: D7I47_12320.
Pyruvate <=> Acetyl-CoA. Pyruvate + CoA + NAD+ <=> Acetyl-CoA + CO2 + NADH + H+ (R00209, EC 1.2.1.104). Catalysed by pyruvate dehydrogenase E1 component: aceE (D7I47_12365); dihydrolipoyl dehydrogenase: lpdA; pyruvate dehydrogenase E2 component (dihydrolipoyllysine-residue acetyltransferase): sucB (D7I47_13550).
Pyruvate <=> (S)-Lactate. (S)-Lactate + NAD+ <=> Pyruvate + NADH + H+ (R00703, EC 1.1.1.27). Catalysed by L-lactate dehydrogenase: D7I47_14385.
D-Alanine <=> D-Alanyl-D-alanine. ATP + 2 D-Alanine <=> ADP + Orthophosphate + D-Alanyl-D-alanine (R01150, EC 6.3.2.4). Catalysed by D-alanine-D-alanine ligase: D7I47_02715, D7I47_05820, D7I47_09850.
Pyruvate <=> Mercaptopyruvate. Mercaptopyruvate + Thioredoxin <=> Hydrogen sulfide + Pyruvate + Thioredoxin disulfide (R03105, EC 2.8.1.2). Catalysed by thiosulfate/3-mercaptopyruvate sulfurtransferase: D7I47_02740, D7I47_13395.
Pyruvate <=> Acetate. Pyruvate + Ubiquinone + H2O <=> Acetate + Ubiquinol + CO2 (R03145, EC 1.2.5.1). Catalysed by pyruvate dehydrogenase (quinone): D7I47_02440.
L-Cysteine + [Enzyme]-cysteine <=> [Enzyme]-S-sulfanylcysteine. [Enzyme]-cysteine + L-Cysteine <=> [Enzyme]-S-sulfanylcysteine + L-Alanine (R07460, EC 2.8.1.7). Catalysed by cysteine desulfurase: D7I47_10455, D7I47_12025.
Taurine <=> Sulfoacetaldehyde. Taurine + 2-Oxoglutarate <=> Sulfoacetaldehyde + L-Glutamate (R01684, EC 2.6.1.55). Catalysed by taurine---2-oxoglutarate transaminase: D7I47_10035.
Phosphoenolpyruvate <=> Pyruvate. Nucleoside triphosphate + Pyruvate <=> NDP + Phosphoenolpyruvate (R02320, EC 2.7.1.40). Catalysed by pyruvate kinase: pyk.
Oxaloacetate <=> L-Aspartate. L-Aspartate + H2O + Oxygen <=> Oxaloacetate + Ammonia + Hydrogen peroxide (R00357, EC 1.4.3.16). Catalysed by L-aspartate oxidase: D7I47_12015.
2-Oxoglutarate <=> Succinyl-CoA. 2-Oxoglutarate + CoA + NAD+ <=> Succinyl-CoA + CO2 + NADH + H+ (R08549, EC 1.2.1.105). Catalysed by dihydrolipoyl dehydrogenase: lpdA; multifunctional 2-oxoglutarate metabolism enzyme: D7I47_11045.
D-Glutamate <=> D-Glutamine. D-Glutamine + H2O <=> D-Glutamate + Ammonia (R01579, EC 3.5.1.2). Catalysed by glutaminase: D7I47_09515; phosphoribosylformylglycinamidine synthase subunit PurQ / glutaminase: purQ.
Succinate semialdehyde <=> 2,4-Dihydroxyhept-2-enedioate. Succinate semialdehyde + Pyruvate <=> 2,4-Dihydroxyhept-2-enedioate (R01647, EC 4.1.2.52). Catalysed by 4-hydroxy-2-oxoheptanedioate aldolase: D7I47_04715.
2-Hydroxy-6-oxoocta-2,4,7-trienoate <=> 3-Vinylcatechol. 3-Vinylcatechol + Oxygen <=> 2-Hydroxy-6-oxoocta-2,4,7-trienoate (R05404, EC 1.13.11.2). Catalysed by catechol 2,3-dioxygenase: D7I47_05240.
2-Methylpropanoyl-CoA <=> 2-Methylprop-2-enoyl-CoA. 2-Methylpropanoyl-CoA + Acceptor <=> 2-Methylprop-2-enoyl-CoA + Reduced acceptor (R02661, EC 1.3.8.7). Catalysed by acyl-CoA dehydrogenase: D7I47_08410.
(S)-3-Hydroxyisobutyrate <=> (S)-Methylmalonate semialdehyde. (S)-3-Hydroxyisobutyrate + NAD+ <=> (S)-Methylmalonate semialdehyde + NADH + H+ (R05066, EC 1.1.1.31). Catalysed by 3-hydroxyisobutyrate dehydrogenase: D7I47_09875, D7I47_11520.
(S)-Methylmalonate semialdehyde <=> Propanoyl-CoA. (S)-Methylmalonate semialdehyde + CoA + NAD+ <=> Propanoyl-CoA + CO2 + NADH + H+ (R00935, EC 1.2.1.27). Catalysed by malonate-semialdehyde dehydrogenase (acetylating) / methylmalonate-semialdehyde dehydrogenase: D7I47_09465.
(S)-Methylmalonate semialdehyde <=> Methylmalonate. (S)-Methylmalonate semialdehyde + NAD+ + H2O <=> Methylmalonate + NADH + H+ (R03869, EC 1.2.1.3). Catalysed by aldehyde dehydrogenase (NAD+): D7I47_10730, D7I47_11830.
(S)-Methylmalonate semialdehyde <=> L-3-Aminoisobutanoate. L-3-Aminoisobutanoate + 2-Oxoglutarate <=> (S)-Methylmalonate semialdehyde + L-Glutamate (R04188, EC 2.6.1.22). Catalysed by 4-aminobutyrate aminotransferase / (S)-3-amino-2-methylpropionate transaminase / 5-aminovalerate transaminase: gabT.
2-Methylpropanoyl-CoA <=> [Dihydrolipoyllysine-residue (2-methylpropanoyl)transferase] S-(2-methylpropanoyl)dihydrolipoyllysine. 2-Methylpropanoyl-CoA + Enzyme N6-(dihydrolipoyl)lysine <=> CoA + [Dihydrolipoyllysine-residue (2-methylpropanoyl)transferase] S-(2-methylpropanoyl)dihydrolipoyllysine (R02662, EC 2.3.1.168). Catalysed by 2-oxoisovalerate dehydrogenase E2 component (dihydrolipoyl transacylase): D7I47_05645.

The pathway described above: Metabolic pathways - Protaetiibacter intestinalis
KEGG pathway lyd01100
